bin5.mdl (vicru93/Community-scale-metabolic-modelling-in-AD): Pentose phosphate pathway
Organism: an organism or community that the file does not name
7 reactions and 14 genes.
The model file names no subsystems; reactions are grouped by the subsystem or pathway that their identifiers have in BiGG, VMH, KEGG or MetaCyc, so a group may be only a fragment of its pathway.

- ATP + D-Ribose → ADP + H+ + ribose-5-phosphate in the cytosol. ATP:D-ribose 5-phosphotransferase (EC 2.7.1.15), encoded by bin5_SPAdes_re-assembly_contigs.fa_assembly.RAST.CDS.2678_mRNA and bin5_SPAdes_re-assembly_contigs.fa_assembly.RAST.CDS.2678.
- ribose-5-phosphate ⇌ D-Ribulose5-phosphate in the cytosol. D-ribose-5-phosphate aldose-ketose-isomerase (EC 5.3.1.6), encoded by bin5_SPAdes_re-assembly_contigs.fa_assembly.RAST.CDS.320_mRNA and bin5_SPAdes_re-assembly_contigs.fa_assembly.RAST.CDS.320.
- D-Ribulose5-phosphate ⇌ D-Xylulose5-phosphate in the cytosol. D-Ribulose-5-phosphate 3-epimerase (EC 5.1.3.1), encoded by bin5_SPAdes_re-assembly_contigs.fa_assembly.RAST.CDS.2589_mRNA and bin5_SPAdes_re-assembly_contigs.fa_assembly.RAST.CDS.2589.
- Glyceraldehyde3-phosphate + Sedoheptulose7-phosphate ⇌ ribose-5-phosphate + D-Xylulose5-phosphate in the cytosol. Sedoheptulose-7-phosphate:D-glyceraldehyde-3-phosphate glycolaldehyde transferase (EC 2.2.1.1), encoded by (bin5_SPAdes_re-assembly_contigs.fa_assembly.RAST.CDS.1557 and bin5_SPAdes_re-assembly_contigs.fa_assembly.RAST.CDS.1557_mRNA) or (bin5_SPAdes_re-assembly_contigs.fa_assembly.RAST.CDS.1559 and bin5_SPAdes_re-assembly_contigs.fa_assembly.RAST.CDS.1559_mRNA).
- ATP + ribose-5-phosphate ⇌ AMP + H+ + PRPP in the cytosol. ATP:D-ribose-5-phosphate diphosphotransferase (EC 2.7.6.1), encoded by bin5_SPAdes_re-assembly_contigs.fa_assembly.RAST.CDS.475 and bin5_SPAdes_re-assembly_contigs.fa_assembly.RAST.CDS.475_mRNA.
- deoxyribose-5-phosphate ⇌ Acetaldehyde + Glyceraldehyde3-phosphate in the cytosol. 2-deoxy-D-ribose-5-phosphate acetaldehyde-lyase (D-glyceraldehyde-3-phosphate-forming) (EC 4.1.2.4), encoded by bin5_SPAdes_re-assembly_contigs.fa_assembly.RAST.CDS.1418 and bin5_SPAdes_re-assembly_contigs.fa_assembly.RAST.CDS.1418_mRNA.
- ADP + H+ + deoxyribose-5-phosphate ⇌ ATP + Thyminose in the cytosol. Deoxyribokinase (EC 2.7.1.15), encoded by bin5_SPAdes_re-assembly_contigs.fa_assembly.RAST.CDS.2678_mRNA and bin5_SPAdes_re-assembly_contigs.fa_assembly.RAST.CDS.2678.

Genes: bin5_SPAdes_re-assembly_contigs.fa_assembly.RAST.CDS.320_mRNA, bin5_SPAdes_re-assembly_contigs.fa_assembly.RAST.CDS.320, bin5_SPAdes_re-assembly_contigs.fa_assembly.RAST.CDS.2678_mRNA, bin5_SPAdes_re-assembly_contigs.fa_assembly.RAST.CDS.2678, bin5_SPAdes_re-assembly_contigs.fa_assembly.RAST.CDS.2589_mRNA, bin5_SPAdes_re-assembly_contigs.fa_assembly.RAST.CDS.2589, bin5_SPAdes_re-assembly_contigs.fa_assembly.RAST.CDS.1418, bin5_SPAdes_re-assembly_contigs.fa_assembly.RAST.CDS.1418_mRNA, bin5_SPAdes_re-assembly_contigs.fa_assembly.RAST.CDS.475, bin5_SPAdes_re-assembly_contigs.fa_assembly.RAST.CDS.475_mRNA, bin5_SPAdes_re-assembly_contigs.fa_assembly.RAST.CDS.1557, bin5_SPAdes_re-assembly_contigs.fa_assembly.RAST.CDS.1557_mRNA, bin5_SPAdes_re-assembly_contigs.fa_assembly.RAST.CDS.1559, bin5_SPAdes_re-assembly_contigs.fa_assembly.RAST.CDS.1559_mRNA